Riboflavin metabolism in Listeria monocytogenes serotype 4b str. 10-0809
Subsystem of 1196162.3 (emmamglass/PATHGENN), a genome-scale metabolic model of Listeria monocytogenes serotype 4b str. 10-0809. It holds 6 reactions and 19 genes.
The model file names no subsystems; reactions are grouped by the subsystem or pathway that their identifiers have in BiGG, VMH, KEGG or MetaCyc, so a group may be only a fragment of its pathway.
The model names genes by KEGG entries, such as pdj:D0907_20410. These are probably homologs, not this organism's own genes.

- D-Ribulose5-phosphate -> Formate + 3-4-dihydroxy-2-butanone4-phosphate + H+ in the cytosol. 3,4-Dihydroxy-2-butanone 4-phosphate synthase (EC 4.1.99.12), encoded by pdj:D0907_20410.
- GTP + 3 H2O -> 2,5-Diamino-6-(5'-phosphoribosylamino)-4-pyrimidineone + PPi + Formate + 3 H+ in the cytosol. GTP 7,8-8,9-dihydrolase (diphosphate-forming) (EC 3.5.4.25), encoded by pdj:D0907_20410 or arn:CGK93_10245.
- 5-Amino-6--5-phosphoribitylaminouracil + H2O -> 4--1-D-Ribitylamino-5-aminouracil + Phosphate in the cytosol. 5-amino-6-(5-phosphoribitylamino)uracil phosphatase (EC 3.1.3.-, 3.1.3.104), encoded by bha:BH0497 or bami:KSO_014280 or erm:EYR00_04730 or scoh:BZ166_00935 or lmf:LMOf2365_2296 or grc:GI584_04665 or nge:Natgr_0733 or bht:DIC78_04025 or bpum:BW16_17355 or vhl:BME96_13595 or skl:C7J89_03350 or lwi:UE46_13410 or bgy:BGLY_4233 or scla:SCLARK_00849.
- FMN + H2O -> Riboflavin + Phosphate + H+ in the cytosol. Fmn Hydrolase (EC 3.1.3.-, 3.1.3.102, 3.1.3.2), encoded by erm:EYR00_04730 or nge:Natgr_0733 or skl:C7J89_03350.
- ATP + Riboflavin <-> ADP + FMN in the cytosol. ATP:riboflavin 5'-phosphotransferase (EC 2.7.1.26), encoded by hmn:HM131_20330 or sbr:SY1_23010 or lmf:LMOf2365_1346.
- ATP + FMN -> PPi + FAD in the cytosol. ATP:FMN adenylyltransferase (EC 2.7.7.2), encoded by hmn:HM131_20330 or sbr:SY1_23010 or lmf:LMOf2365_1346.